2-Oxocarboxylic acid metabolism - Alosa sapidissima (American shad)
KEGG pathway asad01210
Organism: Alosa sapidissima (American shad) (Eukaryotes > Animals > Fishes > other Teleostei)
Genes are placed on KEGG's reference pathway by orthology. The organism may not use every step.
Class: Pathway map

2-Oxocarboxylic acids, also called 2-oxo acids and alpha-keto acids, are the most elementary set of metabolites that includes pyruvate (2-oxopropanoate), 2-oxobutanoate, oxaloacetate (2-oxosuccinate) and 2-oxoglutarate. This diagram illustrates the architecture of chain extension and modification reaction modules for 2-oxocarboxylic acids. The chain extension module RM001 is a tricarboxylic pathway where acetyl-CoA derived carbon is used to extend the chain length by one. The chain modification modules RM002 (including RM032) and RM033, together with a reductive amination step (RC00006 or RC00036), generate basic and branched-chain amino acids, respectively. The modification module RM030 is used in the biosynthesis of glucosinolates, a class of plant secondary metabolites, for conversion to oxime followed by addition of thio-glucose moiety. Furthermore, the chain extension from 2-oxoadipate to 2-oxosuberate is followed by coenzyme B biosynthesis in methonogenic archaea.

## Citrate cycle, first carbon oxidation, oxaloacetate => 2-oxoglutarate (module M00010, complete in this genome)
Step 1: Oxaloacetate + Acetyl-CoA => Citrate. Citrate + CoA <=> Acetyl-CoA + H2O + Oxaloacetate (R00351, EC 2.3.3.1). Catalysed by citrate synthase: 121705140, 121707416.
Step 2: Citrate => Isocitrate. Citrate <=> cis-Aconitate + H2O (R01325, EC 4.2.1.3). Catalysed by aconitate hydratase: aco1 (121689810), aco2 (121700583), 121706308. Then: Isocitrate <=> cis-Aconitate + H2O (R01900, EC 4.2.1.3). Catalysed by aconitate hydratase: aco1, aco2, 121706308. Alternatively: Citrate <=> Isocitrate (R01324, EC 4.2.1.3). Catalysed by aconitate hydratase: aco1, aco2, 121706308.
Step 3: Isocitrate => 2-Oxoglutarate. Isocitrate + NADP+ <=> Oxalosuccinate + NADPH + H+ (R01899, EC 1.1.1.42). Catalysed by isocitrate dehydrogenase: idh1 (121685633), idh2 (121724366). Then: Oxalosuccinate <=> 2-Oxoglutarate + CO2 (R00268, EC 1.1.1.42). Catalysed by isocitrate dehydrogenase: idh1, idh2. Alternatively: Isocitrate + NADP+ <=> 2-Oxoglutarate + CO2 + NADPH + H+ (R00267, EC 1.1.1.42). Catalysed by isocitrate dehydrogenase: idh1, idh2. Alternatively: Isocitrate + NAD+ <=> 2-Oxoglutarate + CO2 + NADH + H+ (R00709, EC 1.1.1.41). Catalysed by isocitrate dehydrogenase (NAD+): idh3b (121698613), 121713809, idh3g (121713812), idh3a (121723744).

## Further reactions
- 3-Methyl-2-oxobutanoic acid <=> L-Valine. L-Valine + 2-Oxoglutarate <=> 3-Methyl-2-oxobutanoic acid + L-Glutamate (R01214, EC 2.6.1.42). Catalysed by branched-chain amino acid aminotransferase: bcat1 (121697775), bcat2 (121706107).
- (S)-3-Methyl-2-oxopentanoic acid <=> L-Isoleucine. L-Isoleucine + 2-Oxoglutarate <=> (S)-3-Methyl-2-oxopentanoic acid + L-Glutamate (R02199, EC 2.6.1.42). Catalysed by branched-chain amino acid aminotransferase: bcat1, bcat2.
- L-Glutamate => N-Acetyl-L-glutamate. Acetyl-CoA + L-Glutamate <=> CoA + N-Acetyl-L-glutamate (R00259, EC 2.3.1.1). Catalysed by N-acetylglutamate synthase: nags (121706264).
- N-Acetylornithine => L-Ornithine. N-Acetylornithine + H2O <=> Acetate + L-Ornithine (R00669, EC 3.5.1.14). Catalysed by aminoacylase: 121706506.
- 2-Oxoglutarate <=> L-Glutamate. L-Alanine + 2-Oxoglutarate <=> Pyruvate + L-Glutamate (R00258, EC 2.6.1.2). Catalysed by alanine transaminase: gpt (121678470), gpt2 (121681146), si:ch211-217a12.1 (121688486), 121713701, 121724814.
- Links 2-Oxoglutarate + L-Phenylalanine and L-Glutamate + Phenylpyruvate. L-Phenylalanine + 2-Oxoglutarate <=> Phenylpyruvate + L-Glutamate (R00694, EC 2.6.1.1). Catalysed by aspartate aminotransferase, cytoplasmic: got1 (121685647), got1l1 (121716028); aspartate aminotransferase, mitochondrial: got2b (121694138), got2a (121724290).
- Links 2-Oxoglutarate + L-Tyrosine and L-Glutamate + 3-(4-Hydroxyphenyl)pyruvate. L-Tyrosine + 2-Oxoglutarate <=> 3-(4-Hydroxyphenyl)pyruvate + L-Glutamate (R00734, EC 2.6.1.1). Catalysed by aspartate aminotransferase, cytoplasmic: got1, got1l1; aspartate aminotransferase, mitochondrial: got2b, got2a.
- 2-Oxoglutarate => Succinyl-CoA. 2-Oxoglutarate + CoA + NAD+ <=> Succinyl-CoA + CO2 + NADH + H+ (R08549, EC 1.2.1.105). Catalysed by 2-oxoglutarate dehydrogenase E1 component: ogdhb (121679759), ogdhl (121685467), 121716056; dihydrolipoyl dehydrogenase: 121697577, dldh (121723917); 2-oxoglutarate dehydrogenase E2 component (dihydrolipoamide succinyltransferase): dlst (121710962).
- 2-Oxoadipate => Glutaryl-CoA. 2-Oxoadipate + CoA + NAD+ <=> Glutaryl-CoA + CO2 + NADH + H+ (R01933, EC 1.2.1.-). Catalysed by dihydrolipoyl dehydrogenase: 121697577, dldh; 2-oxoglutarate dehydrogenase E2 component (dihydrolipoamide succinyltransferase): dlst; 2-oxoadipate dehydrogenase E1 component: dhtkd1 (121723967).
- 2-Oxoadipate <=> L-2-Aminoadipate. L-2-Aminoadipate + 2-Oxoglutarate <=> 2-Oxoadipate + L-Glutamate (R01939, EC 2.6.1.39). Catalysed by kynurenine/2-aminoadipate aminotransferase: aadat (121689441).
- Pyruvate => Acetyl-CoA. Pyruvate + CoA + NAD+ <=> Acetyl-CoA + CO2 + NADH + H+ (R00209, EC 1.2.1.104). Catalysed by pyruvate dehydrogenase E1 component subunit alpha: pdha1b (121688747), pdha1a (121708773); pyruvate dehydrogenase E1 component subunit beta: pdhb (121707611); dihydrolipoyl dehydrogenase: 121697577, dldh; pyruvate dehydrogenase E2 component (dihydrolipoyllysine-residue acetyltransferase): 121688100, 121708563.
- 3-Methyl-2-oxobutanoic acid => 2-Methylpropanoyl-CoA. 3-Methyl-2-oxobutanoic acid + CoA + NAD+ <=> 2-Methylpropanoyl-CoA + CO2 + NADH + H+ (R01210, EC 1.2.1.25). Catalysed by 2-oxoisovalerate dehydrogenase E1 component subunit alpha: 121683985, 121683987; 2-oxoisovalerate dehydrogenase E1 component subunit beta: bckdhb (121720507); dihydrolipoyl dehydrogenase: 121697577, dldh; 2-oxoisovalerate dehydrogenase E2 component (dihydrolipoyl transacylase): dbt (121678073), 121724885.
- 2-Oxobutanoate <=> (S)-2-Aminobutanoate. (S)-2-Aminobutanoate + 2-Oxoglutarate <=> 2-Oxobutanoate + L-Glutamate (R10991, EC 2.6.1.42). Catalysed by branched-chain amino acid aminotransferase: bcat1, bcat2.
- 2-Oxobutanoate <=> (S)-2-Aminobutanoate. L-Alanine + 2-Oxobutanoate <=> Pyruvate + (S)-2-Aminobutanoate (R10992, EC 2.6.1.44). Catalysed by alanine-glyoxylate transaminase / (R)-3-amino-2-methylpropionate-pyruvate transaminase: agxt2 (121679967).
- (S)-3-Methyl-2-oxopentanoic acid => (S)-2-Methylbutanoyl-CoA. (S)-3-Methyl-2-oxopentanoic acid + CoA + NAD+ <=> (S)-2-Methylbutanoyl-CoA + CO2 + NADH + H+ (R03171, EC 1.2.1.25). Catalysed by 2-oxoisovalerate dehydrogenase E1 component subunit alpha: 121683985, 121683987; 2-oxoisovalerate dehydrogenase E1 component subunit beta: bckdhb; dihydrolipoyl dehydrogenase: 121697577, dldh; 2-oxoisovalerate dehydrogenase E2 component (dihydrolipoyl transacylase): dbt, 121724885.
- Oxaloacetate <=> L-Aspartate. L-Aspartate + 2-Oxoglutarate <=> Oxaloacetate + L-Glutamate (R00355, EC 2.6.1.1). Catalysed by aspartate aminotransferase, cytoplasmic: got1, got1l1; aspartate aminotransferase, mitochondrial: got2b, got2a.
- 4-Methyl-2-oxopentanoate <=> L-Leucine. L-Leucine + 2-Oxoglutarate <=> 4-Methyl-2-oxopentanoate + L-Glutamate (R01090, EC 2.6.1.42). Catalysed by branched-chain amino acid aminotransferase: bcat1, bcat2.
- 4-Methyl-2-oxopentanoate => 3-Methylbutanoyl-CoA. 4-Methyl-2-oxopentanoate + CoA + NAD+ <=> 3-Methylbutanoyl-CoA + CO2 + NADH + H+ (R01651, EC 1.2.1.25). Catalysed by 2-oxoisovalerate dehydrogenase E1 component subunit alpha: 121683985, 121683987; 2-oxoisovalerate dehydrogenase E1 component subunit beta: bckdhb; dihydrolipoyl dehydrogenase: 121697577, dldh; 2-oxoisovalerate dehydrogenase E2 component (dihydrolipoyl transacylase): dbt, 121724885.
- L-Alanine <=> Pyruvate. L-Alanine + Glyoxylate <=> Pyruvate + Glycine (R00369, EC 2.6.1.44). Catalysed by alanine-glyoxylate transaminase / (R)-3-amino-2-methylpropionate-pyruvate transaminase: agxt2; alanine-glyoxylate transaminase / serine-glyoxylate transaminase / serine-pyruvate transaminase: agxta (121678467), agxtb (121712360).
- Links 2-Oxo-5-methylthiopentanoic acid and Homomethionine. 2-Oxo-5-methylthiopentanoic acid + L-Amino acid <=> Homomethionine + 2-Oxo acid (R08622, EC 2.6.1.-). Catalysed by branched-chain amino acid aminotransferase: bcat1, bcat2.
- Links 2-Oxo-6-methylthiohexanoic acid and Dihomomethionine. 2-Oxo-6-methylthiohexanoic acid + L-Amino acid <=> Dihomomethionine + 2-Oxo acid (R08626, EC 2.6.1.-). Catalysed by branched-chain amino acid aminotransferase: bcat1, bcat2.

## Modules complete in this genome
- Lysine degradation, lysine => saccharopine => acetoacetyl-CoA (M00032)
- Citrate cycle, first carbon oxidation, oxaloacetate => 2-oxoglutarate (M00010)
- Citrate cycle, second carbon oxidation, 2-oxoglutarate => oxaloacetate (M00011)
- Pyruvate oxidation, pyruvate => acetyl-CoA (M00307)
